A KEGG organism pathway
Organism: Synechococcus sp. PCC 6312 (Prokaryotes > Bacteria > Cyanobacteriota > Synechococcus)
Derived from the reference map by orthology, which does not show that the pathway is active here.

Reaction sequence 1:
(1) L-Glutamate => L-Glutamyl-tRNA(Glu). tRNA(Glu) + L-Glutamate + ATP <=> L-Glutamyl-tRNA(Glu) + Diphosphate + AMP (R05578, EC 6.1.1.17). Catalysed by glutamyl-tRNA synthetase: Syn6312_0233.
(2) L-Glutamyl-tRNA(Glu) => (S)-4-Amino-5-oxopentanoate. L-Glutamyl-tRNA(Glu) + NADPH + H+ <=> (S)-4-Amino-5-oxopentanoate + tRNA(Glu) + NADP+ (R04109, EC 1.2.1.70). Catalysed by glutamyl-tRNA reductase: Syn6312_0501.
(3) (S)-4-Amino-5-oxopentanoate => 5-Aminolevulinate. 5-Aminolevulinate <=> (S)-4-Amino-5-oxopentanoate (R02272, EC 5.4.3.8). Catalysed by glutamate-1-semialdehyde 2,1-aminomutase: Syn6312_0402.
(4) 5-Aminolevulinate => Porphobilinogen. 2 5-Aminolevulinate <=> Porphobilinogen + 2 H2O (R00036, EC 4.2.1.24). Catalysed by porphobilinogen synthase: Syn6312_2177.
(5) Porphobilinogen => Hydroxymethylbilane. 4 Porphobilinogen + H2O <=> Hydroxymethylbilane + 4 Ammonia (R00084, EC 2.5.1.61). Catalysed by hydroxymethylbilane synthase: Syn6312_1808.
(6) Hydroxymethylbilane => Uroporphyrinogen III. Hydroxymethylbilane <=> Uroporphyrinogen III + H2O (R03165, EC 4.2.1.75). Catalysed by uroporphyrinogen-III synthase: Syn6312_1075.
(7) Uroporphyrinogen III => Coproporphyrinogen III. Uroporphyrinogen III <=> Coproporphyrinogen III + 4 CO2 (R03197, EC 4.1.1.37). Catalysed by uroporphyrinogen decarboxylase: Syn6312_2137.
(8) Coproporphyrinogen III => Protoporphyrinogen IX. Coproporphyrinogen III + Oxygen <=> Protoporphyrinogen IX + 2 CO2 + 2 H2O (R03220, EC 1.3.3.3). Catalysed by coproporphyrinogen III oxidase: Syn6312_1962.
(9) Protoporphyrinogen IX => Protoporphyrin. Protoporphyrinogen IX + 3 Acceptor <=> Protoporphyrin + 3 Reduced acceptor (R12605, EC 1.3.99.-). Catalysed by protoporphyrinogen IX oxidase: Syn6312_0951.
(10) Protoporphyrin => Heme. Protoporphyrin + Fe2+ <=> Heme + 2 H+ (R00310, EC 4.98.1.1). Catalysed by protoporphyrin/coproporphyrin ferrochelatase: Syn6312_0398, Syn6312_1668.

Reaction sequence 2 (genes listed for only part of it):
(1) Uroporphyrinogen III => Precorrin 2. 2 S-Adenosyl-L-methionine + Uroporphyrinogen III <=> 2 S-Adenosyl-L-homocysteine + Precorrin 2 (R03194, EC 2.1.1.107). Catalysed by uroporphyrin-III C-methyltransferase: Syn6312_2202.
(2) Precorrin 2 => Sirohydrochlorin. Reaction R03947. No gene is listed for this step.
(3) Sirohydrochlorin => Cobalt-sirohydrochlorin. Sirohydrochlorin + Cobalt ion <=> Cobalt-sirohydrochlorin + 2 H+ (R05807, EC 4.99.1.3). Catalysed by sirohydrochlorin cobaltochelatase: Syn6312_2201.
(4) Cobalt-sirohydrochlorin => Cobalt-factor III. Cobalt-sirohydrochlorin + S-Adenosyl-L-methionine <=> Cobalt-factor III + S-Adenosyl-L-homocysteine (R05808, EC 2.1.1.151). Catalysed by precorrin-2/cobalt-factor-2 C20-methyltransferase: Syn6312_2232.
(5) Cobalt-factor III => Cobalt-precorrin 4. S-Adenosyl-L-methionine + Cobalt-factor III + Reduced acceptor <=> S-Adenosyl-L-homocysteine + Cobalt-precorrin 4 + Acceptor (R11580, EC 2.1.1.272). Catalysed by cobalt-precorrin 5A hydrolase / cobalt-factor III methyltransferase / precorrin-3B C17-methyltransferase: Syn6312_1267.
(6) Cobalt-precorrin 4 => Cobalt-precorrin 5A. Cobalt-precorrin 4 + S-Adenosyl-L-methionine <=> Cobalt-precorrin 5A + S-Adenosyl-L-homocysteine (R05810, EC 2.1.1.271). Catalysed by precorrin-4/cobalt-precorrin-4 C11-methyltransferase: Syn6312_2184.
(7) Cobalt-precorrin 5A => Cobalt-precorrin 5B. Cobalt-precorrin 5A + H2O <=> Cobalt-precorrin 5B + Acetaldehyde (R07772, EC 3.7.1.12). Catalysed by cobalt-precorrin 5A hydrolase: Syn6312_0800; cobalt-precorrin 5A hydrolase / cobalt-factor III methyltransferase / precorrin-3B C17-methyltransferase: Syn6312_1267.
(8) Cobalt-precorrin 5B => Cobalt-precorrin 6. Cobalt-precorrin 5B + S-Adenosyl-L-methionine <=> Cobalt-precorrin 6 + S-Adenosyl-L-homocysteine (R07773, EC 2.1.1.195). Catalysed by cobalt-precorrin-5B (C1)-methyltransferase: Syn6312_2920.
(9) Cobalt-precorrin 6 => Cobalt-dihydro-precorrin 6. Cobalt-precorrin 6 + NADH + H+ <=> Cobalt-dihydro-precorrin 6 + NAD+ (R05812, EC 1.3.1.106). Catalysed by precorrin-6A/cobalt-precorrin-6A reductase: Syn6312_0822.
(10) Cobalt-dihydro-precorrin 6 => Cobalt-precorrin 7. Cobalt-dihydro-precorrin 6 + S-Adenosyl-L-methionine <=> Cobalt-precorrin 7 + S-Adenosyl-L-homocysteine + CO2 (R07774, EC 2.1.1.196). Catalysed by precorrin-6B C5,15-methyltransferase / cobalt-precorrin-6B C5,C15-methyltransferase: Syn6312_2584; cobalt-precorrin-6B (C15)-methyltransferase: Syn6312_1615.
(11) Cobalt-precorrin 7 => Cobalt-precorrin 8. Cobalt-precorrin 7 + S-Adenosyl-L-methionine <=> Cobalt-precorrin 8 + S-Adenosyl-L-homocysteine (R07775, EC 2.1.1.289). Catalysed by precorrin-6B C5,15-methyltransferase / cobalt-precorrin-6B C5,C15-methyltransferase: Syn6312_2584.
(12) Cobalt-precorrin 8 <=> Cobyrinate (R05814, EC 5.4.99.60). Catalysed by precorrin-8X/cobalt-precorrin-8 methylmutase: Syn6312_2218, Syn6312_2231.
(13) Cobyrinate => Cob(II)yrinate a,c diamide. Cobyrinate + 2 L-Glutamine + 2 ATP + 2 H2O <=> Cob(II)yrinate a,c diamide + 2 L-Glutamate + 2 ADP + 2 Orthophosphate (R05815, EC 6.3.5.11). Catalysed by cobyrinic acid a,c-diamide synthase: Syn6312_1268.

Reaction sequence 3 (genes listed for only part of it):
(1) Uroporphyrinogen III => Precorrin 2. Reaction R03194 (Syn6312_2202), as in step 1 of reaction sequence 2.
(2) Precorrin 2 => Precorrin 3A. S-Adenosyl-L-methionine + Precorrin 2 <=> S-Adenosyl-L-homocysteine + Precorrin 3A + H+ (R03948, EC 2.1.1.130). Catalysed by precorrin-2/cobalt-factor-2 C20-methyltransferase: Syn6312_2232.
(3) Precorrin 3A => Precorrin 3B. Reaction R05217. No gene is listed for this step.
(4) Precorrin 3B => Precorrin 4. S-Adenosyl-L-methionine + Precorrin 3B <=> S-Adenosyl-L-homocysteine + Precorrin 4 (R05180, EC 2.1.1.131). Catalysed by cobalt-precorrin 5A hydrolase / cobalt-factor III methyltransferase / precorrin-3B C17-methyltransferase: Syn6312_1267.
(5) Precorrin 4 => Precorrin 5. S-Adenosyl-L-methionine + Precorrin 4 <=> S-Adenosyl-L-homocysteine + Precorrin 5 (R05181, EC 2.1.1.133). Catalysed by precorrin-4/cobalt-precorrin-4 C11-methyltransferase: Syn6312_2184.
(6) Precorrin 5 => Precorrin 6X. Reaction R05219. No gene is listed for this step.
(7) Precorrin 6X => Precorrin 6Y. Precorrin 6Y + NADP+ <=> Precorrin 6X + NADPH + H+ (R05150, EC 1.3.1.54). Catalysed by precorrin-6A/cobalt-precorrin-6A reductase: Syn6312_0822.
(8) Precorrin 6Y => Precorrin 8X. 2 S-Adenosyl-L-methionine + Precorrin 6Y <=> 2 S-Adenosyl-L-homocysteine + Precorrin 8X + CO2 (R05149, EC 2.1.1.132). Catalysed by precorrin-6B C5,15-methyltransferase / cobalt-precorrin-6B C5,C15-methyltransferase: Syn6312_2584.
(9) Precorrin 8X <=> Hydrogenobyrinate (R05177, EC 5.4.99.61). Catalysed by precorrin-8X/cobalt-precorrin-8 methylmutase: Syn6312_2218, Syn6312_2231.
(10) Hydrogenobyrinate => Hydrogenobyrinate a,c diamide. Hydrogenobyrinate + 2 L-Glutamine + 2 ATP + 2 H2O <=> Hydrogenobyrinate a,c diamide + 2 Orthophosphate + 2 L-Glutamate + 2 ADP (R05224, EC 6.3.5.9). Catalysed by cobyrinic acid a,c-diamide synthase: Syn6312_1268.
(11) Hydrogenobyrinate a,c diamide => Cob(II)yrinate a,c diamide. Hydrogenobyrinate a,c diamide + Cobalt ion + ATP + H2O <=> Cob(II)yrinate a,c diamide + Orthophosphate + ADP + H+ (R05227, EC 6.6.1.2). Catalysed by cobaltochelatase CobN: Syn6312_3611.

Reaction sequence 4 (genes listed for only part of it):
(1) Cob(II)yrinate a,c diamide => Adenosyl cobyrinate a,c diamide. 2 ATP + 2 Cob(II)yrinate a,c diamide + [Reduced NADPH---hemoprotein reductase] <=> 2 Triphosphate + 2 Adenosyl cobyrinate a,c diamide + [Oxidized NADPH---hemoprotein reductase] (R12184, EC 2.5.1.17). Catalysed by cob(I)alamin adenosyltransferase: Syn6312_0626; cob(I)alamin adenosyltransferase: Syn6312_1402, Syn6312_1839.
(2) Adenosyl cobyrinate a,c diamide => Adenosyl cobyrinate hexaamide. Adenosyl cobyrinate a,c diamide + 4 L-Glutamine + 4 ATP + 4 H2O <=> Adenosyl cobyrinate hexaamide + 4 L-Glutamate + 4 Orthophosphate + 4 ADP (R05225, EC 6.3.5.10). Catalysed by adenosylcobyric acid synthase: Syn6312_2288.
(3) Adenosyl cobyrinate hexaamide => Adenosyl cobinamide. ATP + Adenosyl cobyrinate hexaamide + (R)-1-Aminopropan-2-ol <=> ADP + Orthophosphate + Adenosyl cobinamide (R07302, EC 6.3.1.10). Catalysed by adenosylcobinamide-phosphate synthase: Syn6312_1990.
(4) Adenosyl cobinamide => Adenosyl cobinamide phosphate. Adenosyl cobinamide + ATP <=> Adenosyl cobinamide phosphate + ADP (R05221, EC 2.7.1.156). Catalysed by adenosylcobinamide kinase / adenosylcobinamide-phosphate guanylyltransferase: Syn6312_0463. Alternatively: Adenosyl cobinamide + GTP <=> Adenosyl cobinamide phosphate + GDP (R06558, EC 2.7.1.156). Catalysed by adenosylcobinamide kinase / adenosylcobinamide-phosphate guanylyltransferase: Syn6312_0463.
Alternative to steps 3-4: Adenosyl cobyrinate hexaamide => Adenosyl cobinamide phosphate. Adenosyl cobyrinate hexaamide + D-1-Aminopropan-2-ol O-phosphate + ATP <=> Adenosyl cobinamide phosphate + ADP + Orthophosphate (R06529, EC 6.3.1.10). Catalysed by adenosylcobinamide-phosphate synthase: Syn6312_1990.
(5) Adenosyl cobinamide phosphate => Adenosine-GDP-cobinamide. Adenosyl cobinamide phosphate + GTP <=> Adenosine-GDP-cobinamide + Diphosphate (R05222, EC 2.7.7.62). Catalysed by adenosylcobinamide kinase / adenosylcobinamide-phosphate guanylyltransferase: Syn6312_0463.
(6) New starting compound: Dimethylbenzimidazole => N1-(5-Phospho-alpha-D-ribosyl)-5,6-dimethylbenzimidazole. Reaction R04148. No gene is listed for this step.
(7) N1-(5-Phospho-alpha-D-ribosyl)-5,6-dimethylbenzimidazole => alpha-Ribazole. Reaction R04594. No gene is listed for this step.
(8) Adenosine-GDP-cobinamide + alpha-Ribazole => Cobamide coenzyme. Cobamide coenzyme + GMP <=> Adenosine-GDP-cobinamide + alpha-Ribazole (R05223, EC 2.7.8.26). Catalysed by adenosylcobinamide-GDP ribazoletransferase: Syn6312_1393.

Further reactions:
Coproporphyrin III => Fe-coproporphyrin III. Fe-coproporphyrin III + 2 H+ <=> Coproporphyrin III + Fe2+ (R11329, EC 4.99.1.9). Catalysed by protoporphyrin/coproporphyrin ferrochelatase: Syn6312_0398, Syn6312_1668.
Cob(I)yrinate a,c diamide => Adenosyl cobyrinate a,c diamide. Cob(I)yrinate a,c diamide + ATP <=> Adenosyl cobyrinate a,c diamide + Triphosphate (R05220, EC 2.5.1.17). Catalysed by cob(I)alamin adenosyltransferase: Syn6312_0626; cob(I)alamin adenosyltransferase: Syn6312_1402, Syn6312_1839.
Uroporphyrinogen I => Coproporphyrinogen I. Uroporphyrinogen I <=> Coproporphyrinogen I + 4 CO2 (R04972, EC 4.1.1.37). Catalysed by uroporphyrinogen decarboxylase: Syn6312_2137.
Protoporphyrin => Magnesium protoporphyrin. ATP + Protoporphyrin + Magnesium cation + H2O <=> ADP + Orthophosphate + Magnesium protoporphyrin + 2 H+ (R03877, EC 6.6.1.1). Catalysed by magnesium chelatase subunit H: Syn6312_2960; magnesium chelatase subunit D: Syn6312_1462; magnesium chelatase subunit I: Syn6312_0775.
Magnesium protoporphyrin => Magnesium protoporphyrin monomethyl ester. S-Adenosyl-L-methionine + Magnesium protoporphyrin <=> S-Adenosyl-L-homocysteine + Magnesium protoporphyrin monomethyl ester (R04237, EC 2.1.1.11). Catalysed by magnesium-protoporphyrin O-methyltransferase: Syn6312_3139.
Magnesium protoporphyrin monomethyl ester => 13(1)-Hydroxy-magnesium-protoporphyrin IX 13-monomethyl ester. Magnesium protoporphyrin monomethyl ester + NADPH + H+ + Oxygen <=> 13(1)-Hydroxy-magnesium-protoporphyrin IX 13-monomethyl ester + NADP+ + H2O (R06265, EC 1.14.13.81). Catalysed by magnesium-protoporphyrin IX monomethyl ester (oxidative) cyclase: Syn6312_2481.
13(1)-Hydroxy-magnesium-protoporphyrin IX 13-monomethyl ester => 13(1)-Oxo-magnesium-protoporphyrin IX 13-monomethyl ester. 13(1)-Hydroxy-magnesium-protoporphyrin IX 13-monomethyl ester + NADPH + H+ + Oxygen <=> 13(1)-Oxo-magnesium-protoporphyrin IX 13-monomethyl ester + NADP+ + 2 H2O (R06266, EC 1.14.13.81). Catalysed by magnesium-protoporphyrin IX monomethyl ester (oxidative) cyclase: Syn6312_2481.
13(1)-Oxo-magnesium-protoporphyrin IX 13-monomethyl ester => Divinylprotochlorophyllide. 13(1)-Oxo-magnesium-protoporphyrin IX 13-monomethyl ester + NADPH + H+ + Oxygen <=> Divinylprotochlorophyllide + NADP+ + 2 H2O (R06267, EC 1.14.13.81). Catalysed by magnesium-protoporphyrin IX monomethyl ester (oxidative) cyclase: Syn6312_2481.
Protochlorophyllide => Chlorophyllide. Chlorophyllide + NADP+ <=> Protochlorophyllide + NADPH + H+ (R03845, EC 1.3.1.33). Catalysed by protochlorophyllide reductase: Syn6312_0658.
Chlorophyllide => Chlorophyll a. Chlorophyllide + Phytyl diphosphate <=> Chlorophyll a + Diphosphate (R06284, EC 2.5.1.62). Catalysed by chlorophyll/bacteriochlorophyll a synthase: Syn6312_3275.
Bacteriochlorophyllide b => Geranylgeranyl bacteriochlorophyllide b. Bacteriochlorophyllide b + Geranylgeranyl diphosphate <=> Geranylgeranyl bacteriochlorophyllide b + Diphosphate (R11517, EC 2.5.1.133). Catalysed by chlorophyll/bacteriochlorophyll a synthase: Syn6312_3275.
Geranylgeranyl bacteriochlorophyllide b => Bacteriochlorophyll b. Geranylgeranyl bacteriochlorophyllide b + 3 NADPH + 3 H+ <=> Bacteriochlorophyll b + 3 NADP+ (R11518, EC 1.3.1.111). Catalysed by geranylgeranyl diphosphate/geranylgeranyl-bacteriochlorophyllide a reductase: Syn6312_1774.
Bacteriochlorophyllide a => Geranylgeranyl bacteriochlorophyllide a. Geranylgeranyl diphosphate + Bacteriochlorophyllide a <=> Geranylgeranyl bacteriochlorophyllide a + Diphosphate (R11514, EC 2.5.1.133). Catalysed by chlorophyll/bacteriochlorophyll a synthase: Syn6312_3275.
Geranylgeranyl bacteriochlorophyllide a => Bacteriochlorophyll a. Bacteriochlorophyll a + 3 NADP+ <=> Geranylgeranyl bacteriochlorophyllide a + 3 NADPH + 3 H+ (R11226, EC 1.3.1.111). Catalysed by geranylgeranyl diphosphate/geranylgeranyl-bacteriochlorophyllide a reductase: Syn6312_1774.
Chlorophyllide b => Chlorophyll b. Chlorophyllide b + Phytyl diphosphate <=> Chlorophyll b + Diphosphate (R09067, EC 2.5.1.62). Catalysed by chlorophyll/bacteriochlorophyll a synthase: Syn6312_3275.
Protochlorophyllide => Chlorophyllide. Chlorophyllide + Oxidized ferredoxin + 2 ADP + 2 Orthophosphate <=> Protochlorophyllide + Reduced ferredoxin + 2 ATP + 2 H2O (R06282, EC 1.3.7.7). Catalysed by light-independent protochlorophyllide reductase subunit L: Syn6312_1205; light-independent protochlorophyllide reductase subunit N: Syn6312_1207; light-independent protochlorophyllide reductase subunit B: Syn6312_1582.
Divinylprotochlorophyllide => Divinyl chlorophyllide a. Divinyl chlorophyllide a + NADP+ <=> Divinylprotochlorophyllide + NADPH + H+ (R06286, EC 1.3.1.33). Catalysed by protochlorophyllide reductase: Syn6312_0658.
Divinylprotochlorophyllide => Protochlorophyllide. Protochlorophyllide + 2 Oxidized ferredoxin <=> Divinylprotochlorophyllide + 2 Reduced ferredoxin + 2 H+ (R11519, EC 1.3.7.13). Catalysed by 3,8-divinyl protochlorophyllide a 8-vinyl-reductase (ferredoxin): Syn6312_0084.
Biliverdin => (3Z)-Phycocyanobilin. Biliverdin + 4 Reduced ferredoxin <=> (3Z)-Phycocyanobilin + 4 Oxidized ferredoxin (R05817, EC 1.3.7.5). Catalysed by phycocyanobilin:ferredoxin oxidoreductase: Syn6312_0395.
Heme => Heme O. Heme + H2O + trans,trans-Farnesyl diphosphate <=> Heme O + Diphosphate (R07411, EC 2.5.1.141). Catalysed by heme o synthase: Syn6312_0538.
Heme O => Heme A. Heme O + H2O + 2 Acceptor <=> Heme A + 2 Reduced acceptor (R07412, EC 1.17.99.9). Catalysed by heme a synthase: Syn6312_0539.
Heme => Biliverdin + Fe2+. Heme + 6 Reduced ferredoxin + 3 Oxygen + 6 H+ <=> Biliverdin + Fe2+ + CO + 6 Oxidized ferredoxin + 3 H2O (R11579, EC 1.14.15.20). Catalysed by heme oxygenase (biliverdin-producing, ferredoxin): Syn6312_2023.
Cob(I)alamin => Cobamide coenzyme. ATP + Cob(I)alamin <=> Triphosphate + Cobamide coenzyme (R01492, EC 2.5.1.17). Catalysed by cob(I)alamin adenosyltransferase: Syn6312_0626; cob(I)alamin adenosyltransferase: Syn6312_1402, Syn6312_1839.
Cobinamide => Adenosyl cobinamide. ATP + Cobinamide <=> Triphosphate + Adenosyl cobinamide (R07268, EC 2.5.1.17). Catalysed by cob(I)alamin adenosyltransferase: Syn6312_0626; cob(I)alamin adenosyltransferase: Syn6312_1402, Syn6312_1839.

Compounds on the reference map, across all species:
L-Glutamate; Heme; Glycine; L-Threonine; Cobamide coenzyme; 5-Aminolevulinate; Bilirubin; Biliverdin; Cytochrome c; Cob(II)alamin; Siroheme; Cob(I)alamin; Porphobilinogen; Aquacob(III)alamin; Hydroxymethylbilane; Uroporphyrinogen III; Protoporphyrinogen IX; Hemoglobin; Chlorophyllide; Protoporphyrin; Precorrin 2; Uroporphyrin III; 4,5-Dioxopentanoate; Cyanocobalamin; Protochlorophyllide; L-Glutamyl-tRNA(Glu); Transferrin[Fe(II)]2; Dimethylbenzimidazole; Transferrin[Fe(III)]2; (R)-1-Aminopropan-2-ol; Coproporphyrinogen III; Aminoimidazole ribotide; Magnesium protoporphyrin; (S)-4-Amino-5-oxopentanoate; D-1-Aminopropan-2-ol O-phosphate; Magnesium protoporphyrin monomethyl ester; N1-(5-Phospho-alpha-D-ribosyl)-5,6-dimethylbenzimidazole; Chlorophyll a; Chlorophyll b; Uroporphyrinogen I; Uroporphyrin I; Coproporphyrinogen I; Coproporphyrin I; Coproporphyrin III; Precorrin 3A; Cobyrinate; Cobinamide; alpha-Ribazole; Coenzyme F430; Sirohydrochlorin; Apoferritin; Apotransferrin; Oxyhemoglobin; Myoglobin; Cytochrome a; Catalase; Peroxidase; (3Z)-Phycocyanobilin; Bilirubin beta-diglucuronide; L-Urobilinogen; I-Urobilinogen; D-Urobilinogen; L-Urobilin; Urobilin; D-Urobilin; Pheophytin a; Bacteriopheophytin; (3Z)-Phycoerythrobilin; (3Z)-Phytochromobilin; Precorrin 6Y; Precorrin 6X; Hydrogenobyrinate; Precorrin 3B; Precorrin 4; Precorrin 8X; Precorrin 5; Hydrogenobyrinate a,c diamide; Cob(II)yrinate a,c diamide; Cob(I)yrinate a,c diamide; Adenosyl cobyrinate a,c diamide; Adenosyl cobyrinate hexaamide; Adenosyl cobinamide; Adenosyl cobinamide phosphate; Adenosine-GDP-cobinamide; Bacteriochlorophyll a; Bacteriochlorophyll b; Cobalt-sirohydrochlorin; Cobalt-precorrin 4; Cobalt-precorrin 6; Cobalt-dihydro-precorrin 6; Cobalt-precorrin 8; 15,16-Dihydrobiliverdin; 13(1)-Hydroxy-magnesium-protoporphyrin IX 13-monomethyl ester; 13(1)-Oxo-magnesium-protoporphyrin IX 13-monomethyl ester; Divinylprotochlorophyllide; Divinyl chlorophyllide a; Divinylchlorophyll a; Zn-Bacteriochlorophyll a; L-Threonine O-3-phosphate; Fe2+; Fe3+; Heme A; Heme O; Cobalt-precorrin 5A; Cobalt-precorrin 5B; Cobalt-precorrin 7; 7(1)-Hydroxychlorophyllide a; Chlorophyllide b; Cobalt-factor III; Pheophorbide a; Red chlorophyll catabolite; Pyropheophorbide a; Primary fluorescent chlorophyll catabolite; 7(1)-Hydroxychlorophyll a; 3-Vinylbacteriochlorophyllide a; 3-Hydroxyethylbacteriochlorophyllide a; 3-Hydroxyethylchlorophyllide a; Bacteriochlorophyllide a; Bacteriochlorophyllide b; 8-Ethyl-12-methyl-3-vinylbacteriochlorophyllide d; Bacteriochlorophyllide d; Bacteriochlorophyllide c; Bacteriochlorophyll d; Bacteriochlorophyll c; Ferritin; 5-Oxo-delta-bilirubin; Geranylgeranyl bacteriochlorophyllide a; Fe-coproporphyrin III; 8,12-Diethyl-3-vinylbacteriochlorophyllide d; 12-Ethyl-8-propyl-3-vinylbacteriochlorophyllide d; 12-Ethyl-8-isobutyl-3-vinylbacteriochlorophyllide d; 8-Ethyl-12-methylbacteriochlorophyllide d; 8,12-Diethylbacteriochlorophyllide d; 12-Ethyl-8-propylbacteriochlorophyllide d; 12-Ethyl-8-isobutylbacteriochlorophyllide d; Geranylgeranyl bacteriochlorophyllide b; Nickel-sirohydrochlorin; Nickel-sirohydrochlorin a,c-diamide; 15,17(3)-Seco-F430-17(3)-acid; Bacteriochlorophyllide e; Biliverdin-IX-delta; Biliverdin-IX-beta; 5-Hydroxybenzimidazole; 12,18-Didecarboxysiroheme; Dihydro-heme d1; Heme d1; 5-Methoxybenzimidazole; 5-Methoxy-6-methylbenzimidazole

The pathway described above: Porphyrin metabolism - Synechococcus sp. PCC 6312
KEGG pathway syne00860
Class: Metabolism > Metabolism of cofactors and vitamins

Porphyrins are a group of chemical compounds with the backbone ring structure consisting of four linked pyrrole units. Metal complexes of porphyrins, as well as those of corrinoids with the one-carbon shorter ring structure, play important biological roles. They include iron-containing heme, magnesium-containing chlorophyll, nickel-containing coenzyme F430 and cobalt-containing cobamide (such as vitamin B12 coenzyme) as shown in this map.

Modules complete in this genome:
Heme biosynthesis, plants and bacteria, glutamate => heme (M00121)

Related pathways:
Purine metabolism; Alanine, aspartate and glutamate metabolism; Glycine, serine and threonine metabolism; Riboflavin metabolism
